One subsystem of Lactobacillus sakei strain MFPB19 (Tjmoutinho/Lactobacillus), a genome-scale metabolic model of Latilactobacillus sakei: 3 reactions and 3 genes.
The model file names no subsystems; reactions are grouped by the subsystem or pathway that their identifiers have in BiGG, VMH, KEGG or MetaCyc, so a group may be only a fragment of its pathway.

1. N-Formyl-L-aspartate amidohydrolase, EC 3.5.1.15, 3.5.1.8
   H2O + N-Formyl-L-aspartate <=> L-Aspartate + Formate  (cytosol)
   Genes: 1599__SBML_DOTHSBML_DOT__peg_._1915

2. N-Formimino-L-glutamate formiminohydrolase, EC 3.5.3.8
   L-Glutamate + Formamide => H2O + N-Formimino-L-glutamate  (cytosol)
   Genes: 1599__SBML_DOTHSBML_DOT__peg_._772

3. 5-Formiminotetrahydrofolate:L-glutamate N-formiminotransferase, EC 2.1.2.5
   L-Glutamate + 5-Formiminotetrahydrofolate <=> Tetrahydrofolate + N-Formimino-L-glutamate  (cytosol)
   Genes: 1599__SBML_DOTHSBML_DOT__peg_._797

Subsystem: Histidine metabolism